Carbon metabolism - Bacillus pumilus SH-B9
KEGG pathway bpus01200
Organism: Bacillus pumilus SH-B9 (Prokaryotes > Bacteria > Bacilli > Bacillus)
Projected from a reference pathway through KEGG orthologs, so not all of it need apply to this organism.
Class: Pathway map

Carbon metabolism is the most basic aspect of life. This map presents an overall view of central carbon metabolism, where the number of carbons is shown for each compound denoted by a circle, excluding a cofactor (CoA, CoM, THF, or THMPT) that is replaced by an asterisk. The map contains carbon utilization pathways of glycolysis (map00010), pentose phosphate pathway (map00030), and citrate cycle (map00020), and six known carbon fixation pathways (map00710 and map00720) as well as some pathways of methane metabolism (map00680). The six carbon fixation pathways are: (1) reductive pentose phosphate cycle (Calvin cycle) in plants and cyanobacteria that perform oxygenic photosynthesis, (2) reductive citrate cycle in photosynthetic green sulfur bacteria and some chemolithoautotrophs, (3) 3-hydroxypropionate bi-cycle in photosynthetic green nonsulfur bacteria, two variants of 4-hydroxybutyrate pathways in Crenarchaeota called (4) hydroxypropionate-hydroxybutyrate cycle and (5) dicarboxylate-hydroxybutyrate cycle, and (6) reductive acetyl-CoA pathway in methanogenic bacteria.

Pentose phosphate pathway (Pentose phosphate cycle) (module M00004, complete in this genome):
(1) beta-D-Glucose 6-phosphate => D-Glucono-1,5-lactone 6-phosphate. beta-D-Glucose 6-phosphate + NADP+ <=> D-Glucono-1,5-lactone 6-phosphate + NADPH + H+ (R02736, EC 1.1.1.363, 1.1.1.49). Catalysed by glucose-6-phosphate 1-dehydrogenase: UP12_10755. Alternatively: beta-D-Glucose 6-phosphate + NAD+ <=> D-Glucono-1,5-lactone 6-phosphate + NADH + H+ (R10907, EC 1.1.1.363, 1.1.1.388). Catalysed by glucose-6-phosphate 1-dehydrogenase: UP12_10755; NAD+ dependent glucose-6-phosphate dehydrogenase: UP12_13645.
(2) D-Glucono-1,5-lactone 6-phosphate => 6-Phospho-D-gluconate. D-Glucono-1,5-lactone 6-phosphate + H2O <=> 6-Phospho-D-gluconate (R02035, EC 3.1.1.31). Catalysed by 6-phosphogluconolactonase: UP12_12440.
(3) 6-Phospho-D-gluconate => D-Ribulose 5-phosphate. 6-Phospho-D-gluconate + NADP+ <=> D-Ribulose 5-phosphate + CO2 + NADPH + H+ (R01528, EC 1.1.1.44). Catalysed by 6-phosphogluconate dehydrogenase: UP12_10795. Alternatively: 6-Phospho-D-gluconate + NAD+ <=> D-Ribulose 5-phosphate + CO2 + NADH + H+ (R10221, EC 1.1.1.343). Catalysed by 6-phosphogluconate dehydrogenase: UP12_10795.
(4) D-Ribulose 5-phosphate <=> D-Xylulose 5-phosphate (R01529, EC 5.1.3.1). Catalysed by ribulose-phosphate 3-epimerase: UP12_07690.
(5) From the product of step 3: D-Ribulose 5-phosphate <=> D-Ribose 5-phosphate. D-Ribose 5-phosphate <=> D-Ribulose 5-phosphate (R01056, EC 5.3.1.6). Catalysed by ribose 5-phosphate isomerase B: UP12_17235.
(6) D-Ribose 5-phosphate + D-Xylulose 5-phosphate <=> Sedoheptulose 7-phosphate + D-Glyceraldehyde 3-phosphate. Sedoheptulose 7-phosphate + D-Glyceraldehyde 3-phosphate <=> D-Ribose 5-phosphate + D-Xylulose 5-phosphate (R01641, EC 2.2.1.1). Catalysed by transketolase: UP12_08700.
(7) Sedoheptulose 7-phosphate + D-Glyceraldehyde 3-phosphate <=> D-Erythrose 4-phosphate + D-Fructose 6-phosphate (R08575, EC 2.2.1.2). Catalysed by transaldolase: UP12_17320.
(8) D-Erythrose 4-phosphate + D-Xylulose 5-phosphate <=> D-Fructose 6-phosphate + D-Glyceraldehyde 3-phosphate. D-Fructose 6-phosphate + D-Glyceraldehyde 3-phosphate <=> D-Erythrose 4-phosphate + D-Xylulose 5-phosphate (R01067, EC 2.2.1.1). Catalysed by transketolase: UP12_08700.
(9) D-Fructose 6-phosphate <=> alpha-D-Glucose 6-phosphate. alpha-D-Glucose 6-phosphate <=> D-Fructose 6-phosphate (R13199, EC 5.3.1.9). Catalysed by glucose-6-phosphate isomerase: UP12_14790.
(10) alpha-D-Glucose 6-phosphate <=> beta-D-Glucose 6-phosphate (R02739, EC 5.3.1.9). Catalysed by glucose-6-phosphate isomerase: UP12_14790.

Glycolysis (Embden-Meyerhof pathway), glucose => pyruvate (module M00001, complete in this genome):
(1) alpha-D-Glucose => alpha-D-Glucose 6-phosphate. ATP + alpha-D-Glucose <=> ADP + alpha-D-Glucose 6-phosphate (R01786, EC 2.7.1.2). Catalysed by glucokinase: UP12_11250.
(2) alpha-D-Glucose 6-phosphate <=> D-Fructose 6-phosphate. Reaction R13199 (UP12_14790), as in step 9 of module M00004.
(3) D-Fructose 6-phosphate => D-Fructose 1,6-bisphosphate. ATP + D-Fructose 6-phosphate <=> ADP + D-Fructose 1,6-bisphosphate (R00756, EC 2.7.1.11). Catalysed by 6-phosphofructokinase 1: UP12_13110.
(4) D-Fructose 1,6-bisphosphate <=> Glycerone phosphate + D-Glyceraldehyde 3-phosphate (R01068, EC 4.1.2.13). Catalysed by fructose-bisphosphate aldolase, class II: UP12_17325.
(5) Glycerone phosphate <=> D-Glyceraldehyde 3-phosphate. D-Glyceraldehyde 3-phosphate <=> Glycerone phosphate (R01015, EC 5.3.1.1). Catalysed by triosephosphate isomerase (TIM): tpiA (UP12_15920).
(6) D-Glyceraldehyde 3-phosphate <=> 3-Phospho-D-glyceroyl phosphate. D-Glyceraldehyde 3-phosphate + Orthophosphate + NAD+ <=> 3-Phospho-D-glyceroyl phosphate + NADH + H+ (R01061, EC 1.2.1.12, 1.2.1.59). Catalysed by glyceraldehyde 3-phosphate dehydrogenase (phosphorylating): UP12_15930; glyceraldehyde-3-phosphate dehydrogenase (NAD(P)+) (phosphorylating): UP12_13040. Alternatively: D-Glyceraldehyde 3-phosphate + Orthophosphate + NADP+ <=> 3-Phospho-D-glyceroyl phosphate + NADPH + H+ (R01063, EC 1.2.1.59). Catalysed by glyceraldehyde-3-phosphate dehydrogenase (NAD(P)+) (phosphorylating): UP12_13040.
(7) 3-Phospho-D-glyceroyl phosphate <=> 3-Phospho-D-glycerate. ATP + 3-Phospho-D-glycerate <=> ADP + 3-Phospho-D-glyceroyl phosphate (R01512, EC 2.7.2.3). Catalysed by phosphoglycerate kinase: pgk (UP12_15925).
(8) 3-Phospho-D-glycerate <=> 2-Phospho-D-glycerate. 2-Phospho-D-glycerate <=> 3-Phospho-D-glycerate (R01518, EC 5.4.2.11, 5.4.2.12). Catalysed by 2,3-bisphosphoglycerate-dependent phosphoglycerate mutase: UP12_04565; 2,3-bisphosphoglycerate-independent phosphoglycerate mutase: UP12_15915.
(9) 2-Phospho-D-glycerate <=> Phosphoenolpyruvate. 2-Phospho-D-glycerate <=> Phosphoenolpyruvate + H2O (R00658, EC 4.2.1.11). Catalysed by enolase 1/2/3: eno (UP12_15910).
(10) Phosphoenolpyruvate => Pyruvate. ATP + Pyruvate <=> ADP + Phosphoenolpyruvate (R00200, EC 2.7.1.40). Catalysed by pyruvate kinase: UP12_13105.

Citrate cycle (TCA cycle, Krebs cycle) (module M00009, complete in this genome):
(1) Acetyl-CoA + Oxaloacetate <=> Citrate. Citrate + CoA <=> Acetyl-CoA + H2O + Oxaloacetate (R00351, EC 2.3.3.1, 2.3.3.5). Catalysed by citrate synthase: UP12_09460, UP12_13085.
(2) Citrate => Isocitrate. Citrate <=> cis-Aconitate + H2O (R01325, EC 4.2.1.3). Catalysed by aconitate hydratase: UP12_08750. Then: Isocitrate <=> cis-Aconitate + H2O (R01900, EC 4.2.1.3). Catalysed by aconitate hydratase: UP12_08750. Alternatively: Citrate <=> Isocitrate (R01324, EC 4.2.1.3). Catalysed by aconitate hydratase: UP12_08750.
(3) Isocitrate => 2-Oxoglutarate. Isocitrate + NADP+ <=> Oxalosuccinate + NADPH + H+ (R01899, EC 1.1.1.42). Catalysed by isocitrate dehydrogenase: UP12_13080. Then: Oxalosuccinate <=> 2-Oxoglutarate + CO2 (R00268, EC 1.1.1.42). Catalysed by isocitrate dehydrogenase: UP12_13080. Alternatively: Isocitrate + NADP+ <=> 2-Oxoglutarate + CO2 + NADPH + H+ (R00267, EC 1.1.1.42). Catalysed by isocitrate dehydrogenase: UP12_13080.
(4) 2-Oxoglutarate + Enzyme N6-(lipoyl)lysine => [Dihydrolipoyllysine-residue succinyltransferase] S-succinyldihydrolipoyllysine. 2-Oxoglutarate + Thiamin diphosphate <=> 3-Carboxy-1-hydroxypropyl-ThPP + CO2 (R00621, EC 1.2.4.2). Catalysed by 2-oxoglutarate dehydrogenase E1 component: UP12_09530. Then: 3-Carboxy-1-hydroxypropyl-ThPP + Enzyme N6-(lipoyl)lysine <=> [Dihydrolipoyllysine-residue succinyltransferase] S-succinyldihydrolipoyllysine + Thiamin diphosphate (R03316, EC 1.2.4.2). Catalysed by 2-oxoglutarate dehydrogenase E1 component: UP12_09530. Alternatively: 2-Oxoglutarate + Enzyme N6-(lipoyl)lysine <=> [Dihydrolipoyllysine-residue succinyltransferase] S-succinyldihydrolipoyllysine + CO2 (R01700, EC 1.2.4.2). Catalysed by 2-oxoglutarate dehydrogenase E1 component: UP12_09530.
(5) [Dihydrolipoyllysine-residue succinyltransferase] S-succinyldihydrolipoyllysine => Succinyl-CoA + Enzyme N6-(dihydrolipoyl)lysine. Succinyl-CoA + Enzyme N6-(dihydrolipoyl)lysine <=> CoA + [Dihydrolipoyllysine-residue succinyltransferase] S-succinyldihydrolipoyllysine (R02570, EC 2.3.1.61). Catalysed by 2-oxoglutarate dehydrogenase E2 component (dihydrolipoamide succinyltransferase): UP12_09525.
(6) Enzyme N6-(dihydrolipoyl)lysine => Enzyme N6-(lipoyl)lysine. Enzyme N6-(dihydrolipoyl)lysine + NAD+ <=> Enzyme N6-(lipoyl)lysine + NADH + H+ (R07618, EC 1.8.1.4). Catalysed by dihydrolipoyl dehydrogenase: acoL (UP12_02615), UP12_06230, UP12_07075, UP12_10895.
(7) Succinyl-CoA <=> Succinate. ATP + Succinate + CoA <=> ADP + Orthophosphate + Succinyl-CoA (R00405, EC 6.2.1.5). Catalysed by succinyl-CoA synthetase alpha subunit: UP12_07840; succinyl-CoA synthetase beta subunit: sucC (UP12_07835).
(8) Succinate <=> Fumarate. Quinone + Succinate <=> Hydroquinone + Fumarate (R02164, EC 1.3.5.1). Catalysed by succinate dehydrogenase flavoprotein subunit: sdhA (UP12_12820); succinate dehydrogenase iron-sulfur subunit: sdhB (UP12_12815); succinate dehydrogenase cytochrome b subunit: UP12_12825.
(9) Fumarate <=> (S)-Malate. (S)-Malate <=> Fumarate + H2O (R01082, EC 4.2.1.2). Catalysed by fumarate hydratase, class II: UP12_15515.
(10) (S)-Malate <=> Oxaloacetate. (S)-Malate + NAD+ <=> Oxaloacetate + NADH + H+ (R00342, EC 1.1.1.37). Catalysed by malate dehydrogenase: UP12_13075.

Methylcitrate cycle (module M00982, complete in this genome):
(1) Oxaloacetate + Propanoyl-CoA <=> 2-Methylcitrate. 2-Methylcitrate + CoA <=> Propanoyl-CoA + Oxaloacetate + H2O (R00931, EC 2.3.3.5). Catalysed by 2-methylcitrate synthase: UP12_13085.
(2) 2-Methylcitrate => 2-Methyl-trans-aconitate. Reaction R11263. No gene is listed for this step.
(3) 2-Methyl-trans-aconitate => (Z)-But-2-ene-1,2,3-tricarboxylate. Reaction R11264. No gene is listed for this step.
- Alternative to steps 2-3: 2-Methylcitrate => (Z)-But-2-ene-1,2,3-tricarboxylate. 2-Methylcitrate <=> (Z)-But-2-ene-1,2,3-tricarboxylate + H2O (R04424, EC 4.2.1.79). Catalysed by 2-methylcitrate dehydratase: prpD (UP12_09455).
(4) (Z)-But-2-ene-1,2,3-tricarboxylate <=> (2S,3R)-3-Hydroxybutane-1,2,3-tricarboxylate. (2S,3R)-3-Hydroxybutane-1,2,3-tricarboxylate <=> (Z)-But-2-ene-1,2,3-tricarboxylate + H2O (R04425, EC 4.2.1.99). Catalysed by aconitate hydratase A / 2-methylisocitrate dehydratase: UP12_08750.
(5) (2S,3R)-3-Hydroxybutane-1,2,3-tricarboxylate <=> Succinate. (2S,3R)-3-Hydroxybutane-1,2,3-tricarboxylate <=> Pyruvate + Succinate (R00409, EC 4.1.3.30). Catalysed by methylisocitrate lyase: UP12_09450.
(6) Succinate <=> Fumarate. Reaction R02164 (sdhA, sdhB, UP12_12825), as in step 8 of module M00009.
(7) Fumarate <=> (S)-Malate. Reaction R01082 (UP12_15515), as in step 9 of module M00009.
(8) (S)-Malate <=> Oxaloacetate. Reaction R00342 (UP12_13075), as in step 10 of module M00009.

Formaldehyde assimilation, ribulose monophosphate pathway (module M00345, complete in this genome):
(1) D-Ribulose 5-phosphate + Formaldehyde <=> D-arabino-Hex-3-ulose 6-phosphate (R05338, EC 4.1.2.43). Catalysed by 3-hexulose-6-phosphate synthase: UP12_11780.
(2) D-arabino-Hex-3-ulose 6-phosphate <=> D-Fructose 6-phosphate (R05339, EC 5.3.1.27). Catalysed by 6-phospho-3-hexuloisomerase: UP12_11775.
(3) D-Fructose 6-phosphate => D-Fructose 1,6-bisphosphate. Reaction R00756 (UP12_13110), as in step 3 of module M00001.
(4) D-Fructose 1,6-bisphosphate <=> D-Glyceraldehyde 3-phosphate. Reaction R01068 (UP12_17325), as in step 4 of module M00001.

Glycine cleavage system (module M00621, complete in this genome):
(1) Glycine + Lipoylprotein <=> [Protein]-S8-aminomethyldihydrolipoyllysine + CO2 (R03425, EC 1.4.4.2). Catalysed by glycine cleavage system P protein (glycine dehydrogenase) subunit 1: UP12_11110; glycine cleavage system P protein (glycine dehydrogenase) subunit 2: UP12_11105.
(2) [Protein]-S8-aminomethyldihydrolipoyllysine + Tetrahydrofolate <=> Dihydrolipoylprotein + 5,10-Methylenetetrahydrofolate + Ammonia (R04125, EC 2.1.2.10). Catalysed by glycine cleavage system T protein (aminomethyltransferase): UP12_11115.
(3) Dihydrolipoylprotein => Lipoylprotein. Dihydrolipoylprotein + NAD+ <=> Lipoylprotein + NADH + H+ (R03815, EC 1.8.1.4). Catalysed by dihydrolipoyl dehydrogenase: acoL, UP12_06230, UP12_07075, UP12_10895.
(4) From the substrate of step 2: Glycine + Tetrahydrofolate => Ammonia + 5,10-Methylenetetrahydrofolate. Glycine + Tetrahydrofolate + NAD+ <=> 5,10-Methylenetetrahydrofolate + Ammonia + CO2 + NADH + H+ (R01221, EC 1.4.1.27). Catalysed by glycine cleavage system P protein (glycine dehydrogenase) subunit 1: UP12_11110; glycine cleavage system P protein (glycine dehydrogenase) subunit 2: UP12_11105; dihydrolipoyl dehydrogenase: acoL, UP12_06230, UP12_07075, UP12_10895; glycine cleavage system T protein (aminomethyltransferase): UP12_11115; glycine cleavage system H protein: UP12_15440.

Serine biosynthesis, glycerate-3P => serine (module M00020, complete in this genome):
(1) 3-Phospho-D-glycerate => 3-Phosphonooxypyruvate. 3-Phospho-D-glycerate + NAD+ <=> 3-Phosphonooxypyruvate + NADH + H+ (R01513, EC 1.1.1.95). Catalysed by D-3-phosphoglycerate dehydrogenase / 2-oxoglutarate reductase: UP12_10375.
(2) 3-Phosphonooxypyruvate => O-Phospho-L-serine. O-Phospho-L-serine + 2-Oxoglutarate <=> 3-Phosphonooxypyruvate + L-Glutamate (R04173, EC 2.6.1.52). Catalysed by phosphoserine aminotransferase: UP12_05105.
(3) O-Phospho-L-serine => L-Serine. O-Phospho-L-serine + H2O <=> L-Serine + Orthophosphate (R00582, EC 3.1.3.3). Catalysed by phosphoserine phosphatase: UP12_12990.

Cysteine biosynthesis, serine => cysteine (module M00021, complete in this genome):
(1) L-Serine => O-Acetyl-L-serine. L-Serine + Acetyl-CoA <=> O-Acetyl-L-serine + CoA (R00586, EC 2.3.1.30). Catalysed by serine O-acetyltransferase: UP12_00615, UP12_05445.
(2) O-Acetyl-L-serine + Hydrogen sulfide => L-Cysteine. O-Acetyl-L-serine + Hydrogen sulfide <=> L-Cysteine + Acetate (R00897, EC 2.5.1.47). Catalysed by cysteine synthase: UP12_00440, UP12_13525.

Phosphate acetyltransferase-acetate kinase pathway, acetyl-CoA => acetate (module M00579, complete in this genome):
(1) Acetyl-CoA <=> Acetyl phosphate. Acetyl-CoA + Orthophosphate <=> CoA + Acetyl phosphate (R00230, EC 2.3.1.8). Catalysed by phosphate acetyltransferase: eutD (UP12_17580).
(2) Acetyl phosphate <=> Acetate. ATP + Acetate <=> ADP + Acetyl phosphate (R00315, EC 2.7.2.1). Catalysed by acetate kinase: UP12_13195.

Reductive pentose phosphate cycle (Calvin cycle) (module M00165, partly present):
(1) CO2 + D-Ribulose 1,5-bisphosphate => 3-Phospho-D-glycerate. Reaction R00024. No gene is listed for this step.
(2) 3-Phospho-D-glycerate <=> 3-Phospho-D-glyceroyl phosphate. Reaction R01512 (pgk), as in step 7 of module M00001.
(3) 3-Phospho-D-glyceroyl phosphate <=> D-Glyceraldehyde 3-phosphate. Reaction R01061 (UP12_15930, UP12_13040), as in step 6 of module M00001. Alternatively: Reaction R01063 (UP12_13040), as in step 6 of module M00001.
(4) D-Glyceraldehyde 3-phosphate <=> Glycerone phosphate. Reaction R01015 (tpiA), as in step 5 of module M00001.
(5) D-Glyceraldehyde 3-phosphate + Glycerone phosphate <=> D-Fructose 1,6-bisphosphate. Reaction R01068 (UP12_17325), as in step 4 of module M00001.
(6) D-Fructose 1,6-bisphosphate => D-Fructose 6-phosphate. D-Fructose 1,6-bisphosphate + H2O <=> D-Fructose 6-phosphate + Orthophosphate (R00762, EC 3.1.3.11). Catalysed by fructose-1,6-bisphosphatase II: glpX (UP12_17310).
(7) D-Fructose 6-phosphate + D-Glyceraldehyde 3-phosphate <=> D-Erythrose 4-phosphate + D-Xylulose 5-phosphate. Reaction R01067 (UP12_08700), as in step 8 of module M00004.
(8) D-Erythrose 4-phosphate + Glycerone phosphate => Sedoheptulose 1,7-bisphosphate. Sedoheptulose 1,7-bisphosphate <=> Glycerone phosphate + D-Erythrose 4-phosphate (R01829, EC 4.1.2.13). Catalysed by fructose-bisphosphate aldolase, class II: UP12_17325.
(9) From the product of step 7: D-Erythrose 4-phosphate + D-Fructose 6-phosphate <=> Sedoheptulose 7-phosphate + D-Glyceraldehyde 3-phosphate. Reaction R08575 (UP12_17320), as in step 7 of module M00004.
(10) From the product of step 8: Sedoheptulose 1,7-bisphosphate => Sedoheptulose 7-phosphate. Reaction R01845. No gene is listed for this step.
(11) Sedoheptulose 7-phosphate + D-Glyceraldehyde 3-phosphate <=> D-Ribose 5-phosphate + D-Xylulose 5-phosphate. Reaction R01641 (UP12_08700), as in step 6 of module M00004.
(12) D-Ribose 5-phosphate <=> D-Ribulose 5-phosphate. Reaction R01056 (UP12_17235), as in step 5 of module M00004.
(13) From the product of step 11: D-Xylulose 5-phosphate <=> D-Ribulose 5-phosphate. Reaction R01529 (UP12_07690), as in step 4 of module M00004.
(14) D-Ribulose 5-phosphate => D-Ribulose 1,5-bisphosphate. Reaction R01523. No gene is listed for this step.

Semi-phosphorylative Entner-Doudoroff pathway, gluconate => glycerate-3P (module M00308, partly present):
(1) D-Gluconic acid => 2-Dehydro-3-deoxy-D-gluconate. Reaction R01538. No gene is listed for this step.
(2) 2-Dehydro-3-deoxy-D-gluconate => 2-Dehydro-3-deoxy-6-phospho-D-gluconate. ATP + 2-Dehydro-3-deoxy-D-gluconate <=> ADP + 2-Dehydro-3-deoxy-6-phospho-D-gluconate (R01541, EC 2.7.1.45). Catalysed by 2-dehydro-3-deoxygluconokinase: UP12_16795.
(3) 2-Dehydro-3-deoxy-6-phospho-D-gluconate <=> D-Glyceraldehyde 3-phosphate + Pyruvate (R05605, EC 4.1.2.14). Catalysed by 2-dehydro-3-deoxyphosphogluconate aldolase / (4S)-4-hydroxy-2-oxoglutarate aldolase: UP12_16790.
(4) D-Glyceraldehyde 3-phosphate <=> 3-Phospho-D-glyceroyl phosphate. Reaction R01061 (UP12_15930, UP12_13040), as in step 6 of module M00001. Alternatively: Reaction R01063 (UP12_13040), as in step 6 of module M00001.
(5) 3-Phospho-D-glyceroyl phosphate <=> 3-Phospho-D-glycerate. Reaction R01512 (pgk), as in step 7 of module M00001.

Further reactions:
- Acetyl-CoA => Malonyl-CoA. ATP + Acetyl-CoA + HCO3- <=> ADP + Orthophosphate + Malonyl-CoA (R00742, EC 6.4.1.2). Catalysed by acetyl-CoA carboxylase, biotin carboxylase subunit: UP12_09145, UP12_11000; acetyl-CoA carboxylase carboxyl transferase subunit alpha: UP12_05950, UP12_13115; acetyl-CoA carboxylase carboxyl transferase subunit beta: UP12_13120; acetyl-CoA carboxylase biotin carboxyl carrier protein: UP12_09140, UP12_11005.
- Propanoyl-CoA => (S)-Methylmalonyl-CoA. ATP + Propanoyl-CoA + HCO3- <=> ADP + Orthophosphate + (S)-Methylmalonyl-CoA (R01859, EC 6.4.1.3). Catalysed by propionyl-CoA carboxylase beta subunit: UP12_10830.
- (S)-Methylmalonyl-CoA => (R)-Methylmalonyl-CoA. (R)-Methylmalonyl-CoA <=> (S)-Methylmalonyl-CoA (R02765, EC 5.1.99.1). Catalysed by methylmalonyl-CoA/ethylmalonyl-CoA epimerase: UP12_10835.
- Crotonoyl-CoA <=> (S)-3-Hydroxybutanoyl-CoA. (S)-3-Hydroxybutanoyl-CoA <=> Crotonoyl-CoA + H2O (R03026, EC 4.2.1.150). Catalysed by short-chain-enoyl-CoA hydratase: UP12_09130.
- (S)-3-Hydroxybutanoyl-CoA <=> Acetoacetyl-CoA. (S)-3-Hydroxybutanoyl-CoA + NAD+ <=> Acetoacetyl-CoA + NADH + H+ (R01975, EC 1.1.1.35). Catalysed by 3-hydroxyacyl-CoA dehydrogenase: UP12_15460.
- Acetoacetyl-CoA <=> Acetyl-CoA. 2 Acetyl-CoA <=> CoA + Acetoacetyl-CoA (R00238, EC 2.3.1.9). Catalysed by acetyl-CoA C-acetyltransferase: UP12_11955, UP12_17395.
- (2S)-Ethylmalonyl-CoA <=> (2R)-Ethylmalonyl-CoA (R09979, EC 5.1.99.1). Catalysed by methylmalonyl-CoA/ethylmalonyl-CoA epimerase: UP12_10835.
- Pyruvate => Oxaloacetate. ATP + Pyruvate + HCO3- <=> ADP + Orthophosphate + Oxaloacetate (R00344, EC 6.4.1.1). Catalysed by pyruvate carboxylase: UP12_07190.
- Hydrogen peroxide => Oxygen. 2 Hydrogen peroxide <=> Oxygen + 2 H2O (R00009, EC 1.11.1.6). Catalysed by catalase: UP12_04835, UP12_19060.
- Glycine => L-Serine. 5,10-Methylenetetrahydrofolate + Glycine + H2O <=> Tetrahydrofolate + L-Serine (R00945, EC 2.1.2.1). Catalysed by glycine hydroxymethyltransferase: UP12_17225.
- (S)-Malate <=> Pyruvate. (S)-Malate + NAD+ <=> Pyruvate + CO2 + NADH + H+ (R00214, EC 1.1.1.38). Catalysed by malate dehydrogenase (oxaloacetate-decarboxylating): UP12_13125, UP12_13485, UP12_17290.
- Acetate => Acetyl-CoA. ATP + Acetate + CoA <=> AMP + Diphosphate + Acetyl-CoA (R00235, EC 6.2.1.1). Catalysed by acetyl-CoA synthetase: UP12_09120, UP12_13310, UP12_13395.
- Formate + Tetrahydrofolate => 10-Formyltetrahydrofolate. Tetrahydrofolate + Formate + ATP <=> ADP + Orthophosphate + 10-Formyltetrahydrofolate (R00943, EC 6.3.4.3). Catalysed by formate--tetrahydrofolate ligase: UP12_09830.
- 10-Formyltetrahydrofolate => 5,10-Methenyltetrahydrofolate. 5,10-Methenyltetrahydrofolate + H2O <=> 10-Formyltetrahydrofolate + H+ (R01655, EC 3.5.4.9). Catalysed by methylenetetrahydrofolate dehydrogenase (NADP+) / methenyltetrahydrofolate cyclohydrolase: UP12_10985.
- 5,10-Methenyltetrahydrofolate => 5,10-Methylenetetrahydrofolate. 5,10-Methylenetetrahydrofolate + NADP+ <=> 5,10-Methenyltetrahydrofolate + NADPH (R01220, EC 1.5.1.5). Catalysed by methylenetetrahydrofolate dehydrogenase (NADP+) / methenyltetrahydrofolate cyclohydrolase: UP12_10985.
- Propanoyl-CoA => Propenoyl-CoA. Electron-transferring flavoprotein + Propanoyl-CoA <=> Reduced electron-transferring flavoprotein + Propenoyl-CoA (R04432, EC 1.3.8.1). Catalysed by butyryl-CoA dehydrogenase: UP12_17380.
- 3-Oxopropanoate => Acetyl-CoA. 3-Oxopropanoate + CoA + NAD+ <=> Acetyl-CoA + CO2 + NADH + H+ (R00705, EC 1.2.1.18, 1.2.1.27). Catalysed by malonate-semialdehyde dehydrogenase (acetylating) / methylmalonate-semialdehyde dehydrogenase: UP12_08990.
- 3-Oxopropanoate => Acetyl-CoA. 3-Oxopropanoate + CoA + NADP+ <=> Acetyl-CoA + CO2 + NADPH + H+ (R00706, EC 1.2.1.18). Catalysed by malonate-semialdehyde dehydrogenase (acetylating) / methylmalonate-semialdehyde dehydrogenase: UP12_08990.
- Oxaloacetate => Phosphoenolpyruvate. ATP + Oxaloacetate <=> ADP + Phosphoenolpyruvate + CO2 (R00341, EC 4.1.1.49). Catalysed by phosphoenolpyruvate carboxykinase (ATP): UP12_13745.
- D-Ribose 5-phosphate <=> 5-Phospho-alpha-D-ribose 1-diphosphate. ATP + D-Ribose 5-phosphate <=> AMP + 5-Phospho-alpha-D-ribose 1-diphosphate (R01049, EC 2.7.6.1). Catalysed by ribose-phosphate pyrophosphokinase: UP12_00320.
- Pyruvate => Acetyl-CoA. Pyruvate + CoA + NAD+ <=> Acetyl-CoA + CO2 + NADH + H+ (R00209, EC 1.2.1.104). Catalysed by pyruvate dehydrogenase E1 component subunit alpha: UP12_07060; pyruvate dehydrogenase E1 component subunit beta: UP12_07065; dihydrolipoyl dehydrogenase: acoL, UP12_06230, UP12_07075, UP12_10895; pyruvate dehydrogenase E2 component (dihydrolipoyllysine-residue acetyltransferase): UP12_02610, UP12_06225, UP12_07070.
- Butanoyl-CoA => Crotonoyl-CoA. Butanoyl-CoA + FAD <=> FADH2 + Crotonoyl-CoA (R01175, EC 1.3.8.1). Catalysed by butyryl-CoA dehydrogenase: UP12_17380.
- (S)-3-Hydroxybutanoyl-CoA <=> Acetoacetyl-CoA. (S)-3-Hydroxybutanoyl-CoA + NADP+ <=> Acetoacetyl-CoA + NADPH + H+ (R01976, EC 1.1.1.157). Catalysed by 3-hydroxybutyryl-CoA dehydrogenase: UP12_03510, UP12_17390.
- 2-Oxoglutarate => Succinyl-CoA. 2-Oxoglutarate + CoA + NAD+ <=> Succinyl-CoA + CO2 + NADH + H+ (R08549, EC 1.2.1.105). Catalysed by 2-oxoglutarate dehydrogenase E1 component: UP12_09530; dihydrolipoyl dehydrogenase: acoL, UP12_06230, UP12_07075, UP12_10895; 2-oxoglutarate dehydrogenase E2 component (dihydrolipoamide succinyltransferase): UP12_09525.
- alpha-D-Glucose 6-phosphate <=> beta-D-Fructose 6-phosphate (R02740, EC 5.3.1.9). Catalysed by glucose-6-phosphate isomerase: UP12_14790.
- L-Serine => Ammonia + Pyruvate. L-Serine <=> Pyruvate + Ammonia (R00220, EC 4.3.1.17, 4.3.1.19). Catalysed by L-serine dehydratase: UP12_07720, UP12_07725; threonine dehydratase: UP12_09760.
- D-Gluconic acid => 6-Phospho-D-gluconate. ATP + D-Gluconic acid <=> ADP + 6-Phospho-D-gluconate (R01737, EC 2.7.1.12). Catalysed by gluconokinase: UP12_18465.
- Formaldehyde => Formate. Formaldehyde + NAD+ + H2O <=> Formate + NADH + H+ (R00604, EC 1.2.1.46). Catalysed by glutathione-independent formaldehyde dehydrogenase: UP12_11870.
- Formaldehyde => Formate. S-(Hydroxymethyl)glutathione + NAD+ <=> S-Formylglutathione + NADH + H+ (R06983, EC 1.1.1.284). Catalysed by S-(hydroxymethyl)glutathione dehydrogenase / alcohol dehydrogenase: UP12_01515.
- Links beta-D-Glucose and D-Glucono-1,5-lactone. beta-D-Glucose + NAD+ <=> D-Glucono-1,5-lactone + NADH + H+ (R01520, EC 1.1.1.47). Catalysed by glucose 1-dehydrogenase: UP12_01615, UP12_10785.
- Links beta-D-Glucose and D-Glucono-1,5-lactone. beta-D-Glucose + NADP+ <=> D-Glucono-1,5-lactone + NADPH + H+ (R01521, EC 1.1.1.47). Catalysed by glucose 1-dehydrogenase: UP12_01615, UP12_10785.

Modules complete in this genome:
- Serine biosynthesis, glycerate-3P => serine (M00020)
- Cysteine biosynthesis, serine => cysteine (M00021)
- Formaldehyde assimilation, ribulose monophosphate pathway (M00345)
- Citrate cycle, first carbon oxidation, oxaloacetate => 2-oxoglutarate (M00010)
- Citrate cycle, second carbon oxidation, 2-oxoglutarate => oxaloacetate (M00011)
- Glycolysis, core module involving three-carbon compounds (M00002)
- Pentose phosphate pathway (Pentose phosphate cycle) (M00004)
- PRPP biosynthesis, ribose-5P => PRPP (M00005)
- Pentose phosphate pathway, oxidative phase, glucose-6P => ribulose-5P (M00006)
- Glycolysis (Embden-Meyerhof pathway), glucose => pyruvate (M00001)
- Pentose phosphate pathway, non-oxidative phase, fructose-6P => ribose-5P (M00007)
- Citrate cycle (TCA cycle, Krebs cycle) (M00009)
- Glycine cleavage system (M00621)
- Phosphate acetyltransferase-acetate kinase pathway, acetyl-CoA => acetate (M00579)
- Pyruvate oxidation, pyruvate => acetyl-CoA (M00307)
- Methylcitrate cycle (M00982)
